# Metabolic pathways - Kitasatospora cathayae (part 4 of 4)
KEGG pathway kch01100
Organism: Kitasatospora cathayae (Prokaryotes > Bacteria > Actinomycetota > Kitasatospora)
Genes are placed on KEGG's reference pathway by orthology. The organism may not use every step.
Only part of this genome's gene assignments is listed here.

Further reactions
Guanosine 3',5'-bis(diphosphate) <=> GDP. Guanosine 3',5'-bis(diphosphate) + H2O <=> GDP + Diphosphate (R00336, EC 3.1.7.2). Catalysed by GTP diphosphokinase / guanosine-3',5'-bis(diphosphate) 3'-diphosphatase: O1G21_31190.
GDP <=> GTP. GTP + Pyruvate <=> GDP + Phosphoenolpyruvate (R00430, EC 2.7.1.40). Catalysed by pyruvate kinase: pyk.
Guanine <=> GMP. GMP + Diphosphate <=> Guanine + 5-Phospho-alpha-D-ribose 1-diphosphate (R01229, EC 2.4.2.8). Catalysed by hypoxanthine phosphoribosyltransferase: hpt (O1G21_17830).
Xanthine <=> Xanthosine 5'-phosphate. Xanthosine 5'-phosphate + Diphosphate <=> Xanthine + 5-Phospho-alpha-D-ribose 1-diphosphate (R02142, EC 2.4.2.8). Catalysed by hypoxanthine phosphoribosyltransferase: hpt.
dGTP <=> dGMP. dGTP + H2O <=> dGMP + Diphosphate (R01855, EC 3.6.1.-). Catalysed by XTP/dITP diphosphohydrolase: rdgB (O1G21_24395).
Tetrahydrofolate <=> 10-Formyltetrahydrofolate. 10-Formyltetrahydrofolate + H2O <=> Formate + Tetrahydrofolate (R00944, EC 3.5.1.10). Catalysed by formyltetrahydrofolate deformylase: purU (O1G21_17245).
Tetrahydrofolate <=> 10-Formyltetrahydrofolate. L-Methionyl-tRNA + 10-Formyltetrahydrofolate <=> Tetrahydrofolate + N-Formylmethionyl-tRNA (R03940, EC 2.1.2.9). Catalysed by methionyl-tRNA formyltransferase: fmt (O1G21_31470).
Tetrahydrofolate <=> 5,10-Methenyltetrahydrofolate. 5'-Phosphoribosylglycinamide + 5,10-Methenyltetrahydrofolate + H2O <=> 5'-Phosphoribosyl-N-formylglycinamide + Tetrahydrofolate (R04326, EC 2.1.2.2). Catalysed by phosphoribosylglycinamide formyltransferase 1: purN.
Thiosulfate <=> Sulfite. Thiosulfate + Cyanide ion <=> Sulfite + Thiocyanate (R01931, EC 2.8.1.1). Catalysed by thiosulfate/3-mercaptopyruvate sulfurtransferase: O1G21_17910.
Adenylyl sulfate <=> P1,P4-Bis(5'-adenosyl)tetraphosphate. Adenylyl sulfate + ATP <=> Sulfate + P1,P4-Bis(5'-adenosyl)tetraphosphate (R01618, EC 2.7.7.53). Catalysed by ATP adenylyltransferase: O1G21_31095.
AMP <=> Adenosine. ATP + Adenosine <=> ADP + AMP (R00185, EC 2.7.1.20). Catalysed by adenosine kinase: O1G21_27535.
Adenosine <=> Adenine. Adenosine + Orthophosphate <=> Adenine + alpha-D-Ribose 1-phosphate (R01561, EC 2.4.2.1). Catalysed by purine-nucleoside/S-methyl-5'-thioadenosine phosphorylase / adenosine deaminase: pgeF.
P1,P4-Bis(5'-adenosyl)tetraphosphate <=> ADP. ADP + ATP <=> Orthophosphate + P1,P4-Bis(5'-adenosyl)tetraphosphate (R00126, EC 2.7.7.53). Catalysed by ATP adenylyltransferase: O1G21_31095.
dATP <=> dADP. dATP + Pyruvate <=> dADP + Phosphoenolpyruvate (R01138, EC 2.7.1.40). Catalysed by pyruvate kinase: pyk.
Cob(I)yrinate a,c diamide <=> Adenosyl cobyrinate a,c diamide. Cob(I)yrinate a,c diamide + ATP <=> Adenosyl cobyrinate a,c diamide + Triphosphate (R05220, EC 2.5.1.17). Catalysed by cob(I)alamin adenosyltransferase: cobO.
IMP <=> Hypoxanthine. IMP + Diphosphate <=> Hypoxanthine + 5-Phospho-alpha-D-ribose 1-diphosphate (R01132, EC 2.4.2.8). Catalysed by hypoxanthine phosphoribosyltransferase: hpt.
Dimethylallyl diphosphate <=> tRNA containing 6-isopentenyladenosine. Dimethylallyl diphosphate + tRNA adenine <=> Diphosphate + tRNA containing 6-isopentenyladenosine (R01122, EC 2.5.1.75). Catalysed by tRNA dimethylallyltransferase: miaA (O1G21_13525).
3-Methyl-2-oxobutanoic acid <=> [Dihydrolipoyllysine-residue (2-methylpropanoyl)transferase] S-(2-methylpropanoyl)dihydrolipoyllysine. 3-Methyl-2-oxobutanoic acid + Enzyme N6-(lipoyl)lysine <=> [Dihydrolipoyllysine-residue (2-methylpropanoyl)transferase] S-(2-methylpropanoyl)dihydrolipoyllysine + CO2 (R01701, EC 1.2.4.4). Catalysed by 2-oxoisovalerate dehydrogenase E1 component subunit alpha: pdhA.
2-Oxobutanoate <=> Propanoyl-CoA. 2-Oxobutanoate + CoA <=> Propanoyl-CoA + Formate (R06987, EC 2.3.1.54). Catalysed by formate C-acetyltransferase: pflB.
2-Oxobutanoate <=> 2-(alpha-Hydroxypropyl)thiamine diphosphate. 2-Oxobutanoate + Thiamin diphosphate <=> 2-(alpha-Hydroxypropyl)thiamine diphosphate + CO2 (R10996, EC 1.2.4.4). Catalysed by 2-oxoisovalerate dehydrogenase E1 component subunit alpha: pdhA.
2-(alpha-Hydroxypropyl)thiamine diphosphate <=> Enzyme N6-(S-propyldihydrolipoyl)lysine. 2-(alpha-Hydroxypropyl)thiamine diphosphate + Enzyme N6-(lipoyl)lysine <=> Enzyme N6-(S-propyldihydrolipoyl)lysine + Thiamin diphosphate (R10997, EC 1.2.4.4). Catalysed by 2-oxoisovalerate dehydrogenase E1 component subunit alpha: pdhA.
(S)-3-Methyl-2-oxopentanoic acid <=> [Dihydrolipoyllysine-residue (2-methylpropanoyl)transferase] S-(2-methylbutanoyl)dihydrolipoyllysine. (S)-3-Methyl-2-oxopentanoic acid + Enzyme N6-(lipoyl)lysine <=> [Dihydrolipoyllysine-residue (2-methylpropanoyl)transferase] S-(2-methylbutanoyl)dihydrolipoyllysine + CO2 (R04225, EC 1.2.4.4). Catalysed by 2-oxoisovalerate dehydrogenase E1 component subunit alpha: pdhA.
alpha-D-Glucose <=> D-Fructose (R00878, EC 5.3.1.5). Catalysed by xylose isomerase: xylA (O1G21_02000).
D-Fructose 1-phosphate <=> D-Fructose 1,6-bisphosphate. ATP + D-Fructose 1-phosphate <=> ADP + D-Fructose 1,6-bisphosphate (R13203, EC 2.7.1.56). Catalysed by 1-phosphofructokinase: pfkB (O1G21_06460).
beta-D-Glucose <=> beta-D-Glucose 6-phosphate. ATP + beta-D-Glucose <=> ADP + beta-D-Glucose 6-phosphate (R01600, EC 2.7.1.2). Catalysed by glucokinase: O1G21_33455.
alpha-D-Glucose 6-phosphate <=> alpha-D-Glucose. Protein N(pi)-phospho-L-histidine + D-Glucose <=> Protein histidine + alpha-D-Glucose 6-phosphate (R02738, EC 2.7.1.199). Catalysed by sugar PTS system EIIA component: O1G21_07310.
CDP <=> CMP. ATP + CMP <=> ADP + CDP (R00512, EC 2.7.4.25). Catalysed by CMP/dCMP kinase: cmk (O1G21_11340).
dCTP <=> dUTP. dCTP + H2O <=> dUTP + Ammonia (R02325, EC 3.5.4.13). Catalysed by dCTP deaminase: dcd (O1G21_20320).
dUDP <=> dUMP. ATP + dUMP <=> ADP + dUDP (R02098, EC 2.7.4.9). Catalysed by dTMP kinase: tmk.
Chitin <=> N-Acetyl-D-glucosamine. Chitin + H2O <=> N-Acetyl-D-glucosamine + Chitin (R01206, EC 3.2.1.14). Catalysed by chitinase: O1G21_26630.
Chitin <=> Chitobiose. Chitin + H2O <=> Chitobiose + Chitin (R02334, EC 3.2.1.14). Catalysed by chitinase: O1G21_26630.
Uroporphyrinogen I <=> Coproporphyrinogen I. Uroporphyrinogen I <=> Coproporphyrinogen I + 4 CO2 (R04972, EC 4.1.1.37). Catalysed by uroporphyrinogen decarboxylase: hemE.
Heme O <=> Heme A. Heme O + H2O + 2 Acceptor <=> Heme A + 2 Reduced acceptor (R07412, EC 1.17.99.9). Catalysed by heme a synthase: O1G21_12295.
alpha-D-Ribose 1-phosphate <=> D-Ribose 5-phosphate (R01057, EC 5.4.2.2). Catalysed by phosphoglucomutase: pgm.
UMP <=> Uracil. UMP + Diphosphate <=> Uracil + 5-Phospho-alpha-D-ribose 1-diphosphate (R00966, EC 2.4.2.9). Catalysed by uracil phosphoribosyltransferase: upp (O1G21_20610); pyrimidine operon attenuation protein / uracil phosphoribosyltransferase: pyrR (O1G21_31390).
Thiamin diphosphate <=> Thiamin monophosphate. Thiamin diphosphate + H2O <=> Thiamin monophosphate + Orthophosphate (R00615, EC 3.6.1.-). Catalysed by ribosome biogenesis GTPase / thiamine phosphate phosphatase: rsgA.
1-Phosphatidyl-D-myo-inositol <=> Inositol 1-phosphate. 1-Phosphatidyl-D-myo-inositol + H2O <=> Inositol 1-phosphate + 1,2-Diacyl-sn-glycerol (R03332, EC 3.1.4.3). Catalysed by phospholipase C: O1G21_36060.
2-Polyprenyl-6-methoxy-1,4-benzoquinone <=> 2-Polyprenyl-3-methyl-6-methoxy-1,4-benzoquinone. 2-Polyprenyl-6-methoxy-1,4-benzoquinone + S-Adenosyl-L-methionine <=> 2-Polyprenyl-3-methyl-6-methoxy-1,4-benzoquinone + S-Adenosyl-L-homocysteine (R08774). Catalysed by demethylmenaquinone methyltransferase / 2-methoxy-6-polyprenyl-1,4-benzoquinol methylase: O1G21_17165.
L-Homocysteine <=> L-Methionine. S-Methyl-L-methionine + L-Homocysteine <=> 2 L-Methionine (R11063, EC 2.1.1.10). Catalysed by homocysteine S-methyltransferase: mmuM (O1G21_07335).
UDP-N-acetylmuramoyl-L-alanyl-gamma-D-glutamyl-meso-2,6-diaminopimelate <=> UDP-N-acetylmuramoyl-L-alanyl-D-glutamyl-6-carboxy-L-lysyl-D-alanyl-D-alanine. ATP + UDP-N-acetylmuramoyl-L-alanyl-gamma-D-glutamyl-meso-2,6-diaminopimelate + D-Alanyl-D-alanine <=> ADP + Orthophosphate + UDP-N-acetylmuramoyl-L-alanyl-D-glutamyl-6-carboxy-L-lysyl-D-alanyl-D-alanine (R04617, EC 6.3.2.10). Catalysed by UDP-N-acetylmuramoyl-tripeptide--D-alanyl-D-alanine ligase: O1G21_27895.
UDP-N-acetylmuramoyl-L-alanyl-D-glutamyl-6-carboxy-L-lysyl-D-alanyl-D-alanine <=> Undecaprenyl-diphospho-N-acetylmuramoyl-L-alanyl-D-glutamyl-meso-2,6-diaminopimeloyl-D-alanyl-D-alanine. UDP-N-acetylmuramoyl-L-alanyl-D-glutamyl-6-carboxy-L-lysyl-D-alanyl-D-alanine + di-trans,poly-cis-Undecaprenyl phosphate <=> UMP + Undecaprenyl-diphospho-N-acetylmuramoyl-L-alanyl-D-glutamyl-meso-2,6-diaminopimeloyl-D-alanyl-D-alanine (R05630, EC 2.7.8.13). Catalysed by phospho-N-acetylmuramoyl-pentapeptide-transferase: mraY (O1G21_27900).
Undecaprenyl-diphospho-N-acetylmuramoyl-L-alanyl-D-glutamyl-meso-2,6-diaminopimeloyl-D-alanyl-D-alanine <=> Undecaprenyl-diphospho-N-acetylmuramoyl-(N-acetylglucosamine)-L-alanyl-D-glutamyl-meso-2,6-diaminopimeloyl-D-alanyl-D-alanine. Undecaprenyl-diphospho-N-acetylmuramoyl-L-alanyl-D-glutamyl-meso-2,6-diaminopimeloyl-D-alanyl-D-alanine + UDP-N-acetyl-alpha-D-glucosamine <=> Undecaprenyl-diphospho-N-acetylmuramoyl-(N-acetylglucosamine)-L-alanyl-D-glutamyl-meso-2,6-diaminopimeloyl-D-alanyl-D-alanine + UDP (R05032, EC 2.4.1.227). Catalysed by UDP-N-acetylglucosamine--N-acetylmuramyl-(pentapeptide) pyrophosphoryl-undecaprenol N-acetylglucosamine transferase: murG (O1G21_27915).
alpha,alpha'-Trehalose 6-phosphate <=> alpha,alpha-Trehalose. alpha,alpha'-Trehalose 6-phosphate + H2O <=> alpha,alpha-Trehalose + Orthophosphate (R02778, EC 3.1.3.12). Catalysed by trehalose 6-phosphate phosphatase: otsB (O1G21_17720).
Cellulose <=> Cellodextrin. Cellulose + H2O <=> Cellulose + Cellodextrin (R11307, EC 3.2.1.4). Catalysed by endoglucanase: O1G21_01880.
Cellodextrin <=> Cellobiose (R11308, EC 3.2.1.4). Catalysed by endoglucanase: O1G21_01880.
L-Arabinose <=> L-Ribulose (R01761, EC 5.3.1.4). Catalysed by L-arabinose isomerase: araA (O1G21_02100).
(Indol-3-yl)acetamide <=> Indole-3-acetate. (Indol-3-yl)acetamide + H2O <=> Indole-3-acetate + Ammonia (R03096, EC 3.5.1.4). Catalysed by amidase: O1G21_12815.
L-Formylkynurenine <=> Formylanthranilate. L-Formylkynurenine + H2O <=> Formylanthranilate + L-Alanine (R03936, EC 3.7.1.3). Catalysed by kynureninase: kynU.
Anthranilate <=> L-Kynurenine. L-Kynurenine + H2O <=> Anthranilate + L-Alanine (R00987, EC 3.7.1.3). Catalysed by kynureninase: kynU.
3-Hydroxyanthranilate <=> Cinnavalininate. 2 3-Hydroxyanthranilate + 4 Oxygen <=> Cinnavalininate + 2 Superoxide + 2 Hydrogen peroxide + 2 H+ (R02670, EC 1.11.1.21, 1.11.1.6). Catalysed by catalase: O1G21_00520, O1G21_08495; catalase-peroxidase: katG.
Nicotinate D-ribonucleotide <=> Deamino-NAD+. Deamino-NAD+ + H2O <=> AMP + Nicotinate D-ribonucleotide (R03004, EC 3.6.1.22). Catalysed by NAD+ diphosphatase: nudC (O1G21_15650).
dGDP <=> dGTP. dGTP + Pyruvate <=> dGDP + Phosphoenolpyruvate (R01858, EC 2.7.1.40). Catalysed by pyruvate kinase: pyk.
dGDP <=> dGMP. ATP + dGMP <=> ADP + dGDP (R02090, EC 2.7.4.8). Catalysed by guanylate kinase: gmk.
dCDP <=> dCMP. ATP + dCMP <=> ADP + dCDP (R01665, EC 2.7.4.25). Catalysed by CMP/dCMP kinase: cmk.
Links Enzyme N6-(lipoyl)lysine + 4-Methyl-2-oxopentanoate and [Dihydrolipoyllysine-residue (2-methylpropanoyl)transferase] S-(3-methylbutanoyl)dihydrolipoyllysine. 4-Methyl-2-oxopentanoate + Enzyme N6-(lipoyl)lysine <=> [Dihydrolipoyllysine-residue (2-methylpropanoyl)transferase] S-(3-methylbutanoyl)dihydrolipoyllysine + CO2 (R01702, EC 1.2.4.4). Catalysed by 2-oxoisovalerate dehydrogenase E1 component subunit alpha: pdhA.
L-Alanine <=> Pyruvate. L-Alanine + NAD+ + H2O <=> Pyruvate + Ammonia + NADH + H+ (R00396, EC 1.4.1.1). Catalysed by alanine dehydrogenase: ald (O1G21_11400).
L-Alanine <=> D-Alanine (R00401, EC 5.1.1.1). Catalysed by alanine racemase: alr (O1G21_23025).
4-Guanidinobutanamide <=> 4-Guanidinobutanoate. 4-Guanidinobutanamide + H2O <=> 4-Guanidinobutanoate + Ammonia (R03180, EC 3.5.1.4). Catalysed by amidase: O1G21_12815.
Indole <=> L-Tryptophan. L-Serine + Indole <=> L-Tryptophan + H2O (R00674, EC 4.2.1.20). Catalysed by tryptophan synthase alpha chain: trpA.
D-Gluconic acid <=> 6-Phospho-D-gluconate. ATP + D-Gluconic acid <=> ADP + 6-Phospho-D-gluconate (R01737, EC 2.7.1.12). Catalysed by gluconokinase: O1G21_07375.
Thiamine <=> 5-(2-Hydroxyethyl)-4-methylthiazole + 4-Amino-5-hydroxymethyl-2-methylpyrimidine. Thiamine + H2O <=> 4-Amino-5-hydroxymethyl-2-methylpyrimidine + 5-(2-Hydroxyethyl)-4-methylthiazole + H+ (R02133, EC 3.5.99.2). Catalysed by thiaminase (transcriptional activator TenA): tenA (O1G21_19480).
4-Amino-5-aminomethyl-2-methylpyrimidine <=> 4-Amino-5-hydroxymethyl-2-methylpyrimidine. 4-Amino-5-aminomethyl-2-methylpyrimidine + H2O <=> 4-Amino-5-hydroxymethyl-2-methylpyrimidine + Ammonia (R09993, EC 3.5.99.2). Catalysed by thiaminase (transcriptional activator TenA): tenA.
7,8-Diaminononanoate <=> 8-Amino-7-(carboxyamino)nonanoate. 7,8-Diaminononanoate + CO2 <=> 8-Amino-7-(carboxyamino)nonanoate (R12933, EC 6.3.3.3). Catalysed by dethiobiotin synthetase: bioD.
Urea <=> HCO3-. Urea + 2 H2O <=> HCO3- + 2 Ammonia (R13420, EC 3.5.1.5). Catalysed by urease subunit gamma/beta: ureA (O1G21_29430).
ADP-glucose <=> alpha-Maltose 1-phosphate. ADP-glucose + D-Glucose 1-phosphate <=> ADP + alpha-Maltose 1-phosphate (R11530, EC 2.4.1.342). Catalysed by alpha-maltose-1-phosphate synthase: glgA (O1G21_04225).
alpha-Maltose 1-phosphate <=> Amylose. alpha-Maltose 1-phosphate + Amylose(n) <=> Orthophosphate + Amylose(n+2) (R09994, EC 2.4.99.16). Catalysed by starch synthase (maltosyl-transferring): O1G21_14480.
Starch <=> Dextrin. Starch <=> Dextrin + Maltose (R02112, EC 3.2.1.1). Catalysed by maltose alpha-D-glucosyltransferase / alpha-amylase: treS (O1G21_14485).
Maltodextrin <=> Maltose. Maltodextrin + H2O <=> Maltose (R11262, EC 3.2.1.1). Catalysed by maltose alpha-D-glucosyltransferase / alpha-amylase: treS.
Maltose <=> alpha,alpha-Trehalose (R01557, EC 5.4.99.16). Catalysed by maltose alpha-D-glucosyltransferase / alpha-amylase: treS.
Maltose <=> D-Glucose. Amylose + n D-Glucose <=> n Maltose (R05196, EC 2.4.1.25). Catalysed by 4-alpha-glucanotransferase: malQ.
4a-Hydroxytetrahydrobiopterin <=> Dihydrobiopterin. 4a-Hydroxytetrahydrobiopterin <=> Dihydrobiopterin + H2O (R04734, EC 4.2.1.96). Catalysed by 4a-hydroxytetrahydrobiopterin dehydratase: O1G21_11525.
5-Oxoproline <=> L-Glutamate. ATP + 5-Oxoproline + 2 H2O <=> ADP + Orthophosphate + L-Glutamate (R00251, EC 3.5.2.9). Catalysed by 5-oxoprolinase (ATP-hydrolysing): O1G21_00430.
Propanoate <=> Propanoyl-CoA. ATP + Propanoate + CoA <=> AMP + Diphosphate + Propanoyl-CoA (R00925, EC 6.2.1.1). Catalysed by acetyl-CoA synthetase: acsA, acs.
Glycerone <=> Glycerone phosphate. Phosphoenolpyruvate + Glycerone <=> Pyruvate + Glycerone phosphate (R01012, EC 2.7.1.121). Catalysed by phosphoenolpyruvate---glycerone phosphotransferase subunit DhaK: dhaK (O1G21_13085); phosphoenolpyruvate---glycerone phosphotransferase subunit DhaL: dhaL (O1G21_13090).
Putrescine <=> N-Acetylputrescine. Acetyl-CoA + Putrescine <=> CoA + N-Acetylputrescine (R01154, EC 2.3.1.57). Catalysed by diamine N-acetyltransferase: O1G21_23770.
3,4-Dihydroxymandelaldehyde <=> 3,4-Dihydroxyphenylethyleneglycol. 3,4-Dihydroxyphenylethyleneglycol + NAD+ <=> 3,4-Dihydroxymandelaldehyde + NADH + H+ (R04880, EC 1.1.1.1). Catalysed by acetaldehyde dehydrogenase / alcohol dehydrogenase: adhE.
L-Glutamate 5-semialdehyde <=> L-Glutamate. L-Glutamate 5-semialdehyde + NAD+ + H2O <=> L-Glutamate + NADH + H+ (R00245, EC 1.2.1.88). Catalysed by 1-pyrroline-5-carboxylate dehydrogenase: pruA.
D-Galactose <=> D-Tagatose (R13545, EC 5.3.1.4). Catalysed by L-arabinose isomerase: araA.
Lactose <=> alpha-D-Glucose + D-Galactose. Lactose + H2O <=> alpha-D-Glucose + D-Galactose (R01678, EC 3.2.1.23). Catalysed by beta-galactosidase: O1G21_37980.
Raffinose <=> Sucrose. Raffinose + H2O <=> D-Galactose + Sucrose (R01103, EC 3.2.1.22). Catalysed by alpha-galactosidase: O1G21_01695, O1G21_02065, O1G21_32345.
Melibiose <=> D-Glucose. Melibiose + H2O <=> D-Galactose + D-Glucose (R01101, EC 3.2.1.22). Catalysed by alpha-galactosidase: O1G21_01695, O1G21_02065, O1G21_32345.
D-Gal alpha 1->6D-Gal alpha 1->6D-Glucose <=> D-Galactose. D-Gal alpha 1->6D-Gal alpha 1->6D-Glucose + H2O <=> D-Galactose + Melibiose (R05549, EC 3.2.1.22). Catalysed by alpha-galactosidase: O1G21_01695, O1G21_02065, O1G21_32345.
Raffinose <=> Stachyose. Stachyose + H2O <=> Raffinose + D-Galactose (R03634, EC 3.2.1.22). Catalysed by alpha-galactosidase: O1G21_01695, O1G21_02065, O1G21_32345.
sn-Glycerol 3-phosphate <=> Glycerol. ATP + Glycerol <=> ADP + sn-Glycerol 3-phosphate (R00847, EC 2.7.1.30). Catalysed by glycerol kinase: glpK (O1G21_07350).
N-Acetyl-D-glucosamine 6-phosphate <=> D-Glucosamine 6-phosphate. N-Acetyl-D-glucosamine 6-phosphate + H2O <=> D-Glucosamine 6-phosphate + Acetate (R02059, EC 3.5.1.25). Catalysed by N-acetylglucosamine-6-phosphate deacetylase: nagA (O1G21_17740), nagA (O1G21_33470).
N-Acetyl-D-glucosamine 6-phosphate <=> N-Acetylmuramic acid 6-phosphate. (R)-Lactate + N-Acetyl-D-glucosamine 6-phosphate <=> N-Acetylmuramic acid 6-phosphate + H2O (R08555, EC 4.2.1.126). Catalysed by N-acetylmuramic acid 6-phosphate etherase: murQ (O1G21_35690).
Lactosylceramide <=> Globotriaosylceramide. H2O + Globotriaosylceramide <=> D-Galactose + Lactosylceramide (R05961, EC 3.2.1.22). Catalysed by alpha-galactosidase: O1G21_01695, O1G21_02065, O1G21_32345.
CDP-diacylglycerol <=> Phosphatidylglycerophosphate. CDP-diacylglycerol + sn-Glycerol 3-phosphate <=> CMP + Phosphatidylglycerophosphate (R01801, EC 2.7.8.5). Catalysed by CDP-diacylglycerol---glycerol-3-phosphate 3-phosphatidyltransferase: pgsA (O1G21_13635).
D-Glucose 6-phosphate <=> D-Glucose. ATP + D-Glucose <=> ADP + D-Glucose 6-phosphate (R00299, EC 2.7.1.2). Catalysed by glucokinase: O1G21_33455.
D-Glucose 6-phosphate <=> D-Fructose 6-phosphate (R00771, EC 5.3.1.9). Catalysed by glucose-6-phosphate isomerase: pgi.
D-Glucose 6-phosphate <=> 1D-myo-Inositol 3-phosphate (R07324, EC 5.5.1.4). Catalysed by myo-inositol-1-phosphate synthase: O1G21_19865.
Lactosylceramide <=> Glucosylceramide. Lactosylceramide + H2O <=> Glucosylceramide + D-Galactose (R03355, EC 3.2.1.23). Catalysed by beta-galactosidase: O1G21_37980.
Cys-Gly <=> Glycine + L-Cysteine. Cys-Gly + H2O <=> L-Cysteine + Glycine (R00899, EC 3.4.11.2). Catalysed by aminopeptidase N: pepN (O1G21_12615), pepN (O1G21_25525).
R-S-Cysteinylglycine <=> S-Substituted L-cysteine. R-S-Cysteinylglycine + H2O <=> S-Substituted L-cysteine + Glycine (R04951, EC 3.4.11.2). Catalysed by aminopeptidase N: pepN.
L-Fuculose 1-phosphate <=> Glycerone phosphate. L-Fuculose 1-phosphate <=> Glycerone phosphate + (S)-Lactaldehyde (R02262, EC 4.1.2.17). Catalysed by L-fuculose-phosphate aldolase: O1G21_27220.
L-Fucono-1,5-lactone <=> L-Fuconate. L-Fucono-1,5-lactone + H2O <=> L-Fuconate (R10689, EC 3.1.1.120). Catalysed by L-fucono-1,5-lactonase: O1G21_01975.
Peptide <=> L-Proline. Peptide + H2O <=> L-Proline + Peptide (R00135, EC 3.4.11.5). Catalysed by proline iminopeptidase: pip (O1G21_35760).
L-Asparagine <=> L-Aspartate. ATP + L-Aspartate + L-Glutamine + H2O <=> AMP + Diphosphate + L-Asparagine + L-Glutamate (R00578, EC 6.3.5.4). Catalysed by asparagine synthase (glutamine-hydrolysing): asnB (O1G21_03945), asnB (O1G21_06105), asnB (O1G21_10020), asnB (O1G21_10640).
ITP <=> IMP. ITP + H2O <=> IMP + Diphosphate (R00720, EC 3.6.1.66). Catalysed by XTP/dITP diphosphohydrolase: rdgB.
ITP <=> IDP. ATP + IDP <=> ADP + ITP (R00722, EC 2.7.4.6). Catalysed by nucleoside-diphosphate kinase: ndk.
Ethanol <=> Acetaldehyde. Ethanol + NAD+ <=> Acetaldehyde + NADH + H+ (R00754, EC 1.1.1.1). Catalysed by acetaldehyde dehydrogenase / alcohol dehydrogenase: adhE.
Dolichyl phosphate D-mannose <=> GDP-mannose + Dolichyl phosphate. GDP-mannose + Dolichyl phosphate <=> GDP + Dolichyl phosphate D-mannose (R01009, EC 2.4.1.83). Catalysed by dolichol-phosphate mannosyltransferase: O1G21_19935.
Butanal <=> Butanoyl-CoA. Butanal + CoA + NAD+ <=> Butanoyl-CoA + NADH + H+ (R01172, EC 1.2.1.10). Catalysed by acetaldehyde dehydrogenase / alcohol dehydrogenase: adhE.
1,4-beta-D-Xylan <=> D-Xylose. D-Xylose + 1,4-beta-D-Xylan <=> 1,4-beta-D-Xylan + H2O (R01433, EC 3.2.1.37). Catalysed by xylan 1,4-beta-xylosidase: O1G21_02075.
D-Xylose <=> D-Xylulose (R01432, EC 5.3.1.5). Catalysed by xylose isomerase: xylA.
Cob(I)alamin <=> Cobamide coenzyme. ATP + Cob(I)alamin <=> Triphosphate + Cobamide coenzyme (R01492, EC 2.5.1.17). Catalysed by cob(I)alamin adenosyltransferase: cobO.
Nicotinamide D-ribonucleotide <=> NAD+. NAD+ + H2O <=> AMP + Nicotinamide D-ribonucleotide (R00103, EC 3.6.1.22). Catalysed by NAD+ diphosphatase: nudC.
Nicotinamide D-ribonucleotide <=> NAD+. ATP + Nicotinamide D-ribonucleotide <=> Diphosphate + NAD+ (R00137, EC 2.7.7.18). Catalysed by nicotinate-nucleotide adenylyltransferase: nadD.
beta-D-Fructose 6-phosphate <=> alpha-D-Glucose 6-phosphate. alpha-D-Glucose 6-phosphate <=> beta-D-Fructose 6-phosphate (R02740, EC 5.3.1.9). Catalysed by glucose-6-phosphate isomerase: pgi.
2-Deoxy-D-ribose 5-phosphate <=> D-Glyceraldehyde 3-phosphate. 2-Deoxy-D-ribose 5-phosphate <=> D-Glyceraldehyde 3-phosphate + Acetaldehyde (R01066, EC 4.1.2.4). Catalysed by deoxyribose-phosphate aldolase: deoC (O1G21_23505).
3-Oxoacyl-[acyl-carrier protein] <=> (3R)-3-Hydroxyacyl-[acyl-carrier protein]. (3R)-3-Hydroxyacyl-[acyl-carrier protein] + NADP+ <=> 3-Oxoacyl-[acyl-carrier protein] + NADPH + H+ (R02767, EC 1.1.1.100). Catalysed by 3-oxoacyl-[acyl-carrier protein] reductase: O1G21_11670, fabG.
UDP-N-acetylmuramoyl-L-alanine <=> UDP-N-acetylmuramoyl-L-alanyl-D-glutamate. ATP + UDP-N-acetylmuramoyl-L-alanine + D-Glutamate <=> ADP + Orthophosphate + UDP-N-acetylmuramoyl-L-alanyl-D-glutamate (R02783, EC 6.3.2.9). Catalysed by UDP-N-acetylmuramoylalanine--D-glutamate ligase: murD (O1G21_27905).
UDP-N-acetylmuramoyl-L-alanyl-gamma-D-glutamyl-L-lysine <=> UDPMurNAc(oyl-L-Ala-D-gamma-Glu-L-Lys-D-Ala-D-Ala). ATP + UDP-N-acetylmuramoyl-L-alanyl-gamma-D-glutamyl-L-lysine + D-Alanyl-D-alanine <=> ADP + Orthophosphate + UDPMurNAc(oyl-L-Ala-D-gamma-Glu-L-Lys-D-Ala-D-Ala) (R04573, EC 6.3.2.10). Catalysed by UDP-N-acetylmuramoyl-tripeptide--D-alanyl-D-alanine ligase: O1G21_27895.
UDPMurNAc(oyl-L-Ala-D-gamma-Glu-L-Lys-D-Ala-D-Ala) <=> MurAc(oyl-L-Ala-D-gamma-Glu-L-Lys-D-Ala-D-Ala)-diphospho-undecaprenol. UDPMurNAc(oyl-L-Ala-D-gamma-Glu-L-Lys-D-Ala-D-Ala) + di-trans,poly-cis-Undecaprenyl phosphate <=> UMP + MurAc(oyl-L-Ala-D-gamma-Glu-L-Lys-D-Ala-D-Ala)-diphospho-undecaprenol (R05629, EC 2.7.8.13). Catalysed by phospho-N-acetylmuramoyl-pentapeptide-transferase: mraY.
MurAc(oyl-L-Ala-D-gamma-Glu-L-Lys-D-Ala-D-Ala)-diphospho-undecaprenol <=> Undecaprenyl-diphospho-N-acetylmuramoyl-(N-acetylglucosamine)-L-alanyl-gamma-D-glutamyl-L-lysyl-D-alanyl-D-alanine. MurAc(oyl-L-Ala-D-gamma-Glu-L-Lys-D-Ala-D-Ala)-diphospho-undecaprenol + UDP-N-acetyl-alpha-D-glucosamine <=> Undecaprenyl-diphospho-N-acetylmuramoyl-(N-acetylglucosamine)-L-alanyl-gamma-D-glutamyl-L-lysyl-D-alanyl-D-alanine + UDP (R05662, EC 2.4.1.227). Catalysed by UDP-N-acetylglucosamine--N-acetylmuramyl-(pentapeptide) pyrophosphoryl-undecaprenol N-acetylglucosamine transferase: murG.
XTP <=> Xanthosine 5'-phosphate. XTP + H2O <=> Xanthosine 5'-phosphate + Diphosphate (R02720, EC 3.6.1.66). Catalysed by XTP/dITP diphosphohydrolase: rdgB.
Pantetheine <=> Pantetheine 4'-phosphate. ATP + Pantetheine <=> ADP + Pantetheine 4'-phosphate (R02971, EC 2.7.1.33). Catalysed by type I pantothenate kinase: coaA.
UDP-N-acetylmuramoyl-L-alanine <=> UDP-N-acetylmuramate. ATP + UDP-N-acetylmuramate + L-Alanine <=> ADP + Orthophosphate + UDP-N-acetylmuramoyl-L-alanine (R03193, EC 6.3.2.8). Catalysed by UDP-N-acetylmuramate--alanine ligase: murC (O1G21_12490).
Carbamate <=> Carbamoyl phosphate. ATP + Carbamate <=> ADP + Carbamoyl phosphate (R01395, EC 6.3.5.5). Catalysed by carbamoyl-phosphate synthase large subunit: carB; carbamoyl-phosphate synthase small subunit: carA.
Glutaminyl-tRNA <=> L-Glutamyl-tRNA(Gln). Glutaminyl-tRNA + L-Glutamate + Orthophosphate + ADP <=> L-Glutamyl-tRNA(Gln) + L-Glutamine + ATP + H2O (R03905, EC 6.3.5.7). Catalysed by aspartyl-tRNA(Asn)/glutamyl-tRNA(Gln) amidotransferase subunit A: gatA (O1G21_14250); aspartyl-tRNA(Asn)/glutamyl-tRNA(Gln) amidotransferase subunit B: gatB (O1G21_14240); aspartyl-tRNA(Asn)/glutamyl-tRNA(Gln) amidotransferase subunit C: gatC (O1G21_14255).
3-Hydroxyisovaleryl-CoA <=> 3-Methylcrotonyl-CoA. 3-Hydroxyisovaleryl-CoA <=> 3-Methylcrotonyl-CoA + H2O (R04137, EC 4.2.1.17). Catalysed by enoyl-CoA hydratase: O1G21_09260.
alpha-D-Galactosyl-(1->4)-beta-D-galactosyl-(1->4)-beta-D-glucosyl-(1<->1)-ceramide <=> Lactosylceramide. alpha-D-Galactosyl-(1->4)-beta-D-galactosyl-(1->4)-beta-D-glucosyl-(1<->1)-ceramide + H2O <=> D-Galactose + Lactosylceramide (R03618, EC 3.2.1.22). Catalysed by alpha-galactosidase: O1G21_01695, O1G21_02065, O1G21_32345.
(2S,3S)-3-Hydroxy-2-methylbutanoyl-CoA <=> 2-Methylbut-2-enoyl-CoA. (2S,3S)-3-Hydroxy-2-methylbutanoyl-CoA <=> 2-Methylbut-2-enoyl-CoA + H2O (R04204, EC 4.2.1.17). Catalysed by enoyl-CoA hydratase: O1G21_09260.
O-1-Alk-1-enyl-2-acyl-sn-glycero-3-phosphoethanolamine <=> 1-Alkenyl-2-acylglycerol. O-1-Alk-1-enyl-2-acyl-sn-glycero-3-phosphoethanolamine + H2O <=> 1-Alkenyl-2-acylglycerol + Ethanolamine phosphate (R07381, EC 3.1.4.3). Catalysed by phospholipase C: O1G21_36060.
L-Selenocystathionine <=> Selenohomocysteine. L-Selenocystathionine + H2O <=> Selenohomocysteine + Ammonia + Pyruvate (R04941, EC 4.4.1.13). Catalysed by cysteine-S-conjugate beta-lyase: O1G21_08180.
Selenohomocysteine <=> L-Selenomethionine. Selenohomocysteine + 5-Methyltetrahydropteroyltri-L-glutamate <=> L-Selenomethionine + Tetrahydropteroyltri-L-glutamate (R09365, EC 2.1.1.13). Catalysed by 5-methyltetrahydrofolate--homocysteine methyltransferase: metH.
L-Selenomethionine <=> Selenomethionyl-tRNA(Met). ATP + L-Selenomethionine + tRNA(Met) <=> AMP + Diphosphate + Selenomethionyl-tRNA(Met) (R04773, EC 6.1.1.10). Catalysed by methionyl-tRNA synthetase: metG (O1G21_18730).
trans-3-Chloroallyl aldehyde <=> trans-3-Chloro-2-propene-1-ol. trans-3-Chloro-2-propene-1-ol + NAD+ <=> trans-3-Chloroallyl aldehyde + NADH + H+ (R05233, EC 1.1.1.1). Catalysed by acetaldehyde dehydrogenase / alcohol dehydrogenase: adhE.
cis-3-Chloroallyl aldehyde <=> cis-3-Chloro-2-propene-1-ol. cis-3-Chloro-2-propene-1-ol + NAD+ <=> cis-3-Chloroallyl aldehyde + NADH + H+ (R05234, EC 1.1.1.1). Catalysed by acetaldehyde dehydrogenase / alcohol dehydrogenase: adhE.
cis-2-Chloro-4-carboxymethylenebut-2-en-1,4-olide <=> 2-Chloromaleylacetate. cis-2-Chloro-4-carboxymethylenebut-2-en-1,4-olide + H2O <=> 2-Chloromaleylacetate (R05511, EC 3.1.1.45). Catalysed by carboxymethylenebutenolidase: O1G21_08790.
4-Fluoromuconolactone <=> 2-Maleylacetate. 4-Fluoromuconolactone + H2O <=> 2-Maleylacetate + Hydrofluoric acid (R08121, EC 3.1.1.45). Catalysed by carboxymethylenebutenolidase: O1G21_08790.
7,9,12-Decaketide intermediate 4 <=> 7,9,12-Decaketide intermediate 5. 7,9,12-Decaketide intermediate 4 + NADPH + H+ <=> 7,9,12-Decaketide intermediate 5 + NADP+ (R09264, EC 1.1.1.-). Catalysed by ketoreductase: fabG.
(S)-2-Aminobutanoate <=> 2-Oxobutanoate. (S)-2-Aminobutanoate + 2-Oxoglutarate <=> 2-Oxobutanoate + L-Glutamate (R10991, EC 2.6.1.42). Catalysed by branched-chain amino acid aminotransferase: O1G21_31035.
(S)-2-Aminobutanoate <=> gamma-L-Glutamyl-L-2-aminobutyrate. ATP + L-Glutamate + (S)-2-Aminobutanoate <=> ADP + Orthophosphate + gamma-L-Glutamyl-L-2-aminobutyrate (R10993, EC 6.3.2.2). Catalysed by glutamate---cysteine ligase: egtA.

Other genes on the map
atpB (O1G21_14740): F-type H+-transporting ATPase subunit a [K02108]
atpE (O1G21_14735): F-type H+-transporting ATPase subunit c [K02110]
atpA (O1G21_14720): F-type H+/Na+-transporting ATPase subunit alpha [K02111; EC 7.1.2.2, 7.2.2.1]
atpD (O1G21_14710): F-type H+/Na+-transporting ATPase subunit beta [K02112; EC 7.1.2.2, 7.2.2.1]
ctaD (O1G21_00450): cytochrome c oxidase subunit I [K02274; EC 7.1.1.9]
ctaD (O1G21_27555): cytochrome c oxidase subunit I [K02274; EC 7.1.1.9]
ctaD (O1G21_34645): cytochrome c oxidase subunit I [K02274; EC 7.1.1.9]
coxB (O1G21_27550): cytochrome c oxidase subunit II [K02275; EC 7.1.1.9]
nagB (O1G21_04765): glucosamine-6-phosphate deaminase [K02564; EC 3.5.99.6]
O1G21_16710: penicillin-binding transpeptidase domain-containing protein [K05364]
mrdA (O1G21_25645): penicillin-binding protein 2 [K05515; EC 3.4.16.4]
O1G21_04925: acid phosphatase [K21302; EC 3.1.3.64]
O1G21_27560: cytochrome c oxidase subunit 4 [K27109; EC 7.1.1.9]

Modules complete in this genome
Valine/isoleucine biosynthesis, pyruvate => valine / 2-oxobutanoate => isoleucine (M00019)
Serine biosynthesis, glycerate-3P => serine (M00020)
C10-C20 isoprenoid biosynthesis, bacteria (M00364)
C10-C20 isoprenoid biosynthesis, archaea (M00365)
Histidine biosynthesis, PRPP => histidine (M00026)
Ornithine biosynthesis, glutamate => ornithine (M00028)
De novo purine biosynthesis, PRPP + glutamine => IMP (M00048)
Adenine ribonucleotide biosynthesis, IMP => ADP,ATP (M00049)
beta-Oxidation, acyl-CoA synthesis (M00086)
NADH:quinone oxidoreductase, prokaryotes (M00144)
Succinate dehydrogenase, prokaryotes (M00149)
Citrate cycle, first carbon oxidation, oxaloacetate => 2-oxoglutarate (M00010)
Citrate cycle, second carbon oxidation, 2-oxoglutarate => oxaloacetate (M00011)
Glycolysis, core module involving three-carbon compounds (M00002)
Gluconeogenesis, oxaloacetate => fructose-6P (M00003)
Pentose phosphate pathway, oxidative phase, glucose-6P => ribulose-5P (M00006)
Glycolysis (Embden-Meyerhof pathway), glucose => pyruvate (M00001)
Pantothenate biosynthesis, valine/L-aspartate => pantothenate (M00119)
Pentose phosphate pathway, non-oxidative phase, fructose-6P => ribose-5P (M00007)
Proline biosynthesis, glutamate => proline (M00015)
Lysine biosynthesis, succinyl-DAP pathway, aspartate => lysine (M00016)
Coenzyme A biosynthesis, pantothenate => CoA (M00120)
Biotin biosynthesis, pimeloyl-ACP/CoA => biotin (M00123)
C5 isoprenoid biosynthesis, non-mevalonate pathway (M00096)
Assimilatory sulfate reduction, sulfate => H2S (M00176)
Purine degradation, xanthine => urea (M00546)
Cytochrome c oxidase, prokaryotes (M00155)
UDP-Glc biosynthesis, Glc => UDP-Glc (M00549)
Glycine cleavage system (M00621)
Galactose degradation, Leloir pathway, galactose => alpha-D-glucose-1P (M00632)
UDP-Gal biosynthesis, Gal => UDP-Gal (M00554)
Isoleucine biosynthesis, threonine => 2-oxobutanoate => isoleucine (M00570)
F-type ATPase, prokaryotes and chloroplasts (M00157)
Phosphate acetyltransferase-acetate kinase pathway, acetyl-CoA => acetate (M00579)
Leucine biosynthesis, 2-oxoisovalerate => 2-oxoisocaproate (M00432)
Pyruvate oxidation, pyruvate => acetyl-CoA (M00307)
beta-Oxidation (M00087)
Phosphatidylethanolamine (PE) biosynthesis, PA => PS => PE (M00093)
Arginine biosynthesis, ornithine => arginine (M00844)
dTDP-L-Rha biosynthesis, Glc-1P => dTDP-L-Rha (M00793)
Lipoic acid biosynthesis, plants and bacteria, octanoyl-ACP => dihydrolipoyl-E2/H (M00881)
Pyrimidine deoxyribonucleotide biosynthesis, UDP => dTTP (M00938)
UDP-GlcNAc biosynthesis, prokaryotes, Fru-6P => UDP-GlcNAc (M00909)
Pyridoxal phosphate biosynthesis, R5P + glyceraldehyde-3P + glutamine => pyridoxal-P (M00916)
UDP-MurNAc biosynthesis, Fru-6P => UDP-MurNAc (M00995)
Ornithine-ammonia cycle (M00978)
GDP-Man biosynthesis, Fru-6P => GDP-Man (M01000)
